Lactobacillus salivarius strain AH4231 (Tjmoutinho/Lactobacillus): Retinol metabolism
Organism: Ligilactobacillus salivarius
4 reactions and 5 genes.
The model file names no subsystems; reactions are grouped by the subsystem or pathway that their identifiers have in BiGG, VMH, KEGG or MetaCyc, so a group may be only a fragment of its pathway.

reaction | equation | compartment | EC | gene rule | PMID
Palmitoyl-CoA:retinol O-acyltransferase | Palmitoyl-CoA + Retinol <=> CoA + Retinol palmitate | cytosol | 2.3.1.76 | 1624__SBML_DOTGSBML_DOT__peg_._1187 | -
Acyl-CoA:retinol O-acyltransferase | Retinol + Acyl-CoA <=> CoA + H+ + Retinyl ester | cytosol | 2.3.1.76 | 1624__SBML_DOTGSBML_DOT__peg_._1187 | -
Retinol:NAD+ oxidoreductase | NAD + Retinol <=> NADH + H+ + Retinal | cytosol | 1.1.1.1, 1.1.1.105 | 1624__SBML_DOTGSBML_DOT__peg_._1437 or 1624__SBML_DOTGSBML_DOT__peg_._1788 or 1624__SBML_DOTGSBML_DOT__peg_._1993 or 1624__SBML_DOTGSBML_DOT__peg_._2100 | -
Palmitoyl-CoA:retinol O-acyltransferase | Palmitoyl-CoA + 11-cis-Retinol <=> CoA + 11-cis-Retinyl palmitate | cytosol | 2.3.1.76 | 1624__SBML_DOTGSBML_DOT__peg_._1187 | -